# RNA degradation - Chlamydia trachomatis E/150
KEGG pathway ctk03018
Organism: Chlamydia trachomatis E/150 (Prokaryotes > Bacteria > Chlamydiota > Chlamydia)
Derived from the reference map by orthology, which does not show that the pathway is active here.
Class: Genetic Information Processing > Folding, sorting and degradation

The correct processing, quality control and turnover of cellular RNA molecules are critical to many aspects in the expression of genetic information. In eukaryotes, two major pathways of mRNA decay exist and both pathways are initiated by poly(A) shortening of the mRNA. In the 5' to 3' pathway, this is followed by decapping which then permits the 5' to 3' exonucleolytic degradation of transcripts. In the 3' to 5' pathway, the exosome, a large multisubunit complex, plays a key role. The exosome exists in archaeal cells, too. In bacteria, endoribonuclease E, a key enzyme involved in RNA decay and processing, organizes a protein complex called degradosome. RNase E or R interacts with the phosphate-dependent exoribonuclease polynucleotide phosphorylase, DEAD-box helicases, and additional factors in the RNA-degrading complex.

[Genes]
* eno (E150_03100): phosphopyruvate hydratase [K01689; EC 4.2.1.11]
* E150_04515: polynucleotide phosphorylase/polyadenylase [K00962; EC 2.7.7.8]
* E150_02080: exoribonuclease II [K12573; EC 3.1.13.1]
* rho (E150_02600): transcription termination factor Rho [K03628]
* E150_01065: diphosphate--fructose-6-phosphate 1-phosphotransferase [K00850; EC 2.7.1.11]
* dnaK (E150_02075): molecular chaperone DnaK [K04043]
* groEL (E150_00580): chaperonin GroEL [K04077; EC 5.6.1.7]
* E150_03745: polyA polymerase [K00970; EC 2.7.7.19]
* E150_02145: polyA polymerase [K00970; EC 2.7.7.19]
